Cardiolipin Biosynthesis CL(8:0/11:0/16:0/i-20:0) (SMP0226688)

Organism: Homo sapiens
Category: Metabolite Pathway / Metabolic

Reactions among these elements
1. Dihydroxyacetone phosphate + NADH => Glycerol 3-phosphate + NAD; catalyst: Glycerol-3-phosphate dehydrogenase [NAD(+)], cytoplasmic (GPD1)
2. Octanoyl-CoA + Glycerol 3-phosphate => Coenzyme A + LysoPA(8:0/0:0); catalyst: Glycerol-3-phosphate acyltransferase (GPAM)

Proteins
Glycerol-3-phosphate dehydrogenase [NAD(+)], cytoplasmic (GPD1, P21695); 1-Acyl-sn-glycerol-3-phosphate acyltransferase epsilon (AGPAT5, Q9NUQ2); Phosphatidate cytidylyltransferase 2 (CDS2, O95674); CDP-diacylglycerol--glycerol-3-phosphate 3-phosphatidyltransferase, mitochondrial (PGS1, Q32NB8); Phosphatidylglycerophosphatase and protein-tyrosine phosphatase 1 (PTPMT1, Q8WUK0); Cardiolipin synthase (CRLS1, Q9UJA2); Glycerol-3-phosphate acyltransferase

Genes in the diagram
GPAM

Metabolites
Coenzyme A; Cytidine monophosphate; Cytidine triphosphate; Dihydroxyacetone phosphate; Glycerol 3-phosphate; Hydrogen Ion; LysoPA(8:0/0:0); NAD; NADH; Octanoyl-CoA; PG(16:0/16:0); Phosphate; Pyrophosphate; Undecanoyl-CoA; Water

Description
Cardiolipin (CL) is an important component of the inner mitochondrial membrane where it constitutes about 20% of the total lipid composition. It is essential for the optimal function of numerous enzymes that are involved in mitochondrial energy metabolism (Wikipedia). Cardiolipin biosynthesis occurs mainly in the mitochondria, but there also exists an alternative synthesis route for CDP-diacylglycerol that takes place in the endoplasmic reticulum. This second route may supplement this pathway. All membrane-localized enzymes are coloured dark green in the image. First, dihydroxyacetone phosphate (or glycerone phosphate) from glycolysis is used by the cytosolic enzyme glycerol-3-phosphate dehydrogenase [NAD(+)] to synthesize sn-glycerol 3-phosphate. Second, the mitochondrial outer membrane enzyme glycerol-3-phosphate acyltransferase esterifies an acyl-group to the sn-1 position of sn-glycerol 3-phosphate to form 1-acyl-sn-glycerol 3-phosphate (lysophosphatidic acid or LPA). Third, the enzyme 1-acyl-sn-glycerol-3-phosphate acyltransferase converts LPA into phosphatidic acid (PA or 1,2-diacyl-sn-glycerol 3-phosphate) by esterifying an acyl-group to the sn-2 position of the glycerol backbone. PA is then transferred to the inner mitochondrial membrane to continue cardiolipin synthesis. Fourth, magnesium-dependent phosphatidate cytidylyltransferase catalyzes the conversion of PA into CDP-diacylglycerol. Fifth, CDP-diacylglycerol--glycerol-3-phosphate 3-phosphatidyltransferase synthesizes phosphatidylglycerophosphate (PGP). Sixth, phosphatidylglycerophosphatase and protein-tyrosine phosphatase dephosphorylates PGP to form phosphatidylglycerol (PG). Last, cardiolipin synthase catalyzes the synthesis of cardiolipin by transferring a phosphatidyl group from a second CDP-diacylglycerol to PG. It requires a divalent metal cation cofactor.

References
PMID 16678169, PMID 21173190, PMID 22409430, PMID 16460752, PMID 24549054, PMID 7772607, PMID 14702039, PMID 17974005